One subsystem of Path2Models BMID000000140411, a genome-scale metabolic model of Treponema azotonutricium (strain ATCC BAA-888 / DSM 13862 / ZAS-9): 1 reaction and 1 gene.
The model assigns no subsystems; reactions are grouped by the KEGG pathway of their KEGG reaction, so a group may be only a fragment of its pathway. Arrows are two-way because the pipeline did not curate directions.

- Dimethylallyl diphosphate + polynucleotide ⇌ diphosphate(3-) + tRNA containing 6-isopentenyladenosine in the intracellular. delta2-isopentenyl-diphosphate:tRNA isopentenyltransferase (EC 2.5.1.75, 2.5.1.8), encoded by TREAZ_0138.

Subsystem: Zeatin biosynthesis